Organism: Bos taurus
Category: Metabolic
Propagated by homology from PW022360

## Summary
A triglyceride (TG, triacylglycerol, TAG, or triacylglyceride) is an ester derived from glycerol and three fatty acids. Triglycerides are the main constituents of body fat in humans and other animals, as well as vegetable fat. They are also present in the blood to enable the bidirectional transference of adipose fat and blood glucose from the liver, and are a major component of human skin oils (Wikipedia). De novo biosynthesis of triglycerides is also known as the phosphatidic acid pathway, and it is mainly associated with the liver and adipose tissue. All membrane-localized enzymes are coloured dark green in the image. First, dihydroxyacetone phosphate (or glycerone phosphate) from glycolysis is used by the cytosolic enzyme glycerol-3-phosphate dehydrogenase [NAD(+)] to synthesize sn-glycerol 3-phosphate. Second, the mitochondrial outer membrane enzyme glycerol-3-phosphate acyltransferase esterifies an acyl-group to the sn-1 position of sn-glycerol 3-phosphate to form 1-acyl-sn-glycerol 3-phosphate (lysophosphatidic acid or LPA). The next three steps are localized to the endoplasmic reticulum membrane. The enzyme 1-acyl-sn-glycerol-3-phosphate acyltransferase converts LPA into phosphatidic acid (1,2-diacyl-sn-glycerol 3-phosphate) by esterifying an acyl-group to the sn-2 position of the glycerol backbone. Next, magnesium-dependent phosphatidate phosphatase catalyzes the conversion of phosphatidic acid into diacylglycerol. Last, the enzyme diacylglycerol O-acyltransferase synthesizes triacylglycerol from diacylglycerol and a fatty acyl-CoA.

## Reactions
1. NADH + Dihydroxyacetone phosphate + Hydrogen Ion => NAD + Glycerol 3-phosphate; enzyme: Glycerol-3-phosphate dehydrogenase [NAD(+)], cytoplasmic (GPD1)
2. Palmitoleyl-CoA + Glycerol 3-phosphate => Coenzyme A + LPA(16:1(9Z)/0:0); enzyme: Dihydroxyacetone phosphate acyltransferase (GNPAT)
3. Transport: LPA(16:1(9Z)/0:0) [Mitochondrial Outer Membrane] => LPA(16:1(9Z)/0:0) [Endoplasmic Reticulum Membrane]
4. LPA(16:1(9Z)/0:0) + Arachidonyl-CoA => Coenzyme A + PA(16:1(9Z)/20:4(5Z,8Z,11Z,14Z)); enzyme: 1-acyl-sn-glycerol-3-phosphate acyltransferase alpha (AGPAT1)
5. Water + PA(16:1(9Z)/20:4(5Z,8Z,11Z,14Z)) => DG(16:1(9Z)/20:4(5Z,8Z,11Z,14Z)/0:0) + Phosphate; enzyme: Lipin 1 (LPIN1)
6. DG(16:1(9Z)/20:4(5Z,8Z,11Z,14Z)/0:0) + Docosadienoyl-CoA => Coenzyme A + TG(16:1(9Z)/20:4(5Z,8Z,11Z,14Z)/22:2(13Z,16Z)); enzyme: Diacylglycerol O-acyltransferase 1 (DGAT1)

## Linked pathways
Glycolysis via Dihydroxyacetone phosphate

## Proteins
Glycerol-3-phosphate dehydrogenase [NAD(+)], cytoplasmic (GPD1, Q5EA88); Dihydroxyacetone phosphate acyltransferase (GNPAT, A4IF87); Lipin 1 (LPIN1, E1BPE8); Diacylglycerol O-acyltransferase 1 (DGAT1, Q8MK44); 1-acyl-sn-glycerol-3-phosphate acyltransferase alpha (AGPAT1, Q95JH2)

## Metabolites
Arachidonyl-CoA; Coenzyme A; DG(16:1(9Z)/20:4(5Z,8Z,11Z,14Z)/0:0); Dihydroxyacetone phosphate; Docosadienoyl-CoA; Glycerol 3-phosphate; Hydrogen Ion; LPA(16:1(9Z)/0:0); NAD; NADH; PA(16:1(9Z)/20:4(5Z,8Z,11Z,14Z)); Palmitoleyl-CoA; Phosphate; TG(16:1(9Z)/20:4(5Z,8Z,11Z,14Z)/22:2(13Z,16Z)); Water

## References
PMID 8944226

Pathway: De Novo Triacylglycerol Biosynthesis TG(16:1(9Z)/20:4(5Z,8Z,11Z,14Z)/22:2(13Z,16Z)) (SMP0074474, PW075490)